One subsystem of iECO111_1330 (pascalaldo/bigg_models_data), a genome-scale metabolic model of an organism or community that the file does not name: 23 reactions and 24 genes.
The model file names no subsystems; reactions are grouped by the subsystem or pathway that their identifiers have in BiGG, VMH, KEGG or MetaCyc, so a group may be only a fragment of its pathway.

1. 3-deoxy-D-arabino-heptulosonate 7-phosphate synthetase, EC 2.5.1.54
   D-Erythrose 4-phosphate + H2O + Phosphoenolpyruvate -> 2-Dehydro-3-deoxy-D-arabino-heptonate 7-phosphate + Phosphate  (cytosol)
   Genes: ECO111_3322 or ECO111_0764 or ECO111_2174

2. 3-dehydroquinate synthase, EC 4.2.3.4
   2-Dehydro-3-deoxy-D-arabino-heptonate 7-phosphate -> 3-Dehydroquinate + Phosphate  (cytosol)
   Genes: ECO111_4198

3. 3-dehydroquinate dehydratase, irreversible, EC 4.2.1.10
   3-Dehydroquinate -> 3-Dehydroshikimate + H2O  (cytosol)
   Genes: ECO111_2162

4. shikimate dehydrogenase, EC 1.1.1.25, 1.1.1.282
   3-Dehydroshikimate + H+ + Nicotinamide adenine dinucleotide phosphate - reduced <-> Nicotinamide adenine dinucleotide phosphate + Shikimate  (cytosol)
   Genes: ECO111_2161 or ECO111_4101

5. shikimate kinase, EC 2.7.1.71
   ATP + Shikimate -> ADP + H+ + Shikimate 5-phosphate  (cytosol)
   Genes: ECO111_4199 or ECO111_0418

6. 3-phosphoshikimate 1-carboxyvinyltransferase, EC 2.5.1.19
   Phosphoenolpyruvate + Shikimate 5-phosphate <-> 5-O-(1-Carboxyvinyl)-3-phosphoshikimate + Phosphate  (cytosol)
   Genes: ECO111_0976

7. chorismate synthase, EC 4.2.3.5
   5-O-(1-Carboxyvinyl)-3-phosphoshikimate -> chorismate + Phosphate  (cytosol)
   Genes: ECO111_3077

8. anthranilate synthase, EC 4.1.3.27
   chorismate + L-Glutamine -> Anthranilate + L-Glutamate + H+ + Pyruvate  (cytosol)
   Genes: ECO111_1643 and ECO111_1644

9. acetyl-CoA:anthranilate acetyltransferase
   Acetyl-CoA + Anthranilate -> N-Acetylanthranilate + Coenzyme A  (cytosol)
   Genes: ECO111_1854

10. anthranilate phosphoribosyltransferase, EC 2.4.2.18
   Anthranilate + 5-Phospho-alpha-D-ribose 1-diphosphate -> Diphosphate + N-(5-Phospho-D-ribosyl)anthranilate  (cytosol)
   Genes: ECO111_1643

11. phosphoribosylanthranilate isomerase (irreversible), EC 5.3.1.24
   N-(5-Phospho-D-ribosyl)anthranilate -> 1-(2-Carboxyphenylamino)-1-deoxy-D-ribulose 5-phosphate  (cytosol)
   Genes: ECO111_1642

12. indole-3-glycerol-phosphate synthase, EC 4.1.1.48
   1-(2-Carboxyphenylamino)-1-deoxy-D-ribulose 5-phosphate + H+ -> C'-(3-Indolyl)-glycerol 3-phosphate + CO2 + H2O  (cytosol)
   Genes: ECO111_1642

13. tryptophan synthase (indoleglycerol phosphate), EC 4.2.1.20
   C'-(3-Indolyl)-glycerol 3-phosphate + L-Serine -> Glyceraldehyde 3-phosphate + H2O + L-Tryptophan  (cytosol)
   Genes: ECO111_1640 and ECO111_1641

14. Tryptophanase (L-tryptophan), EC 4.1.99.1
   H2O + L-Tryptophan <-> Indole + Ammonium + Pyruvate  (cytosol)
   Genes: ECO111_4535

15. tryptophan synthase (indole), EC 4.2.1.122, 4.2.1.20
   Indole + L-Serine -> H2O + L-Tryptophan  (cytosol)
   Genes: ECO111_1640 and ECO111_1641

16. tryptophan synthase (indoleglycerol phosphate), EC 4.1.2.8, 4.2.1.20
   C'-(3-Indolyl)-glycerol 3-phosphate -> Glyceraldehyde 3-phosphate + Indole  (cytosol)
   Genes: ECO111_1640 and ECO111_1641

17. phenylalanine transaminase, EC 2.6.1.1, 2.6.1.5, 2.6.1.57
   2-Oxoglutarate + L-Phenylalanine <-> L-Glutamate + Phenylpyruvate  (cytosol)
   Genes: ECO111_4928 or ECO111_0996 or ECO111_4596

18. tyrosine transaminase, EC 2.6.1.1, 2.6.1.5, 2.6.1.57
   2-Oxoglutarate + L-Tyrosine <-> 3-(4-Hydroxyphenyl)pyruvate + L-Glutamate  (cytosol)
   Genes: ECO111_4928 or ECO111_0996

19. chorismate mutase, EC 5.4.99.5
   chorismate -> Prephenate  (cytosol)
   Genes: ECO111_3320 or ECO111_3321

20. prephenate dehydrogenase, EC 1.3.1.12
   Nicotinamide adenine dinucleotide + Prephenate -> 3-(4-Hydroxyphenyl)pyruvate + CO2 + Nicotinamide adenine dinucleotide - reduced  (cytosol)
   Genes: ECO111_3321

21. prephenate dehydratase, EC 4.2.1.51, 4.2.1.91
   H+ + Prephenate -> CO2 + H2O + Phenylpyruvate  (cytosol)
   Genes: ECO111_3320

22. Quinate dehydrogenase, EC 1.1.1.24, 1.1.1.282
   Nicotinamide adenine dinucleotide + Quinate <-> 3-Dehydroquinate + 2 H+ + Nicotinamide adenine dinucleotide - reduced  (cytosol)
   Genes: ECO111_2161

23. phospho-L-tyrosine phosphatase (periplasmic)
   H2O + Phosphotyrosine -> Phosphate + L-Tyrosine  (periplasm)
   Genes: ECO111_4930

Genes: ECO111_1854, ECO111_1643, ECO111_1644, ECO111_3320, ECO111_3321, ECO111_3077, ECO111_3322, ECO111_0764, ECO111_2174, ECO111_4198, ECO111_2162, ECO111_1642, ECO111_4928, ECO111_0996, ECO111_4596, ECO111_0976, ECO111_2161, ECO111_4101, ECO111_4199, ECO111_0418, ECO111_4535, ECO111_1640, ECO111_1641, ECO111_4930

Subsystem: Tyrosine, Tryptophan, and Phenylalanine Metabolism